KBase model GCF_000017705.1: Ubiquinone and other terpenoid-quinone biosynthesis
Organism: Vibrio campbellii ATCC BAA-1116
19 reactions and 19 genes.
The model file names no subsystems; reactions are grouped by the subsystem or pathway that their identifiers have in BiGG, VMH, KEGG or MetaCyc, so a group may be only a fragment of its pathway.

1. rxn03397_c0, EC 2.1.1.201
   S-Adenosyl-L-methionine + 2-Octaprenyl-6-methoxy-1,4-benzoquinone -> S-Adenosyl-homocysteine + H+ + 2-Octaprenyl-3-methyl-6-methoxy-1,4-benzoquinone  (cytosol)
   Genes: VIBHAR_RS24680

2. 3-demethylubiquinone-9 3-o-methyltransferase (rxn11946_c0), EC 2.1.1.64
   S-Adenosyl-L-methionine + 2-Octaprenyl-3-methyl-5-hydroxy-6-methoxy-1,4-benzoquinone <-> S-Adenosyl-homocysteine + H+ + Ubiquinone-8  (cytosol)
   Genes: VIBHAR_RS12785

3. S-adenosyl-L-methionine:3-(all-trans-octaprenyl)benzene-1,2-diol 2-O-methyltransferase (rxn03395_c0), EC 2.1.1.222
   S-Adenosyl-L-methionine + 2-Octaprenyl-6-hydroxyphenol <-> S-Adenosyl-homocysteine + H+ + 2-Octaprenyl-6-methoxyphenol  (cytosol)
   Genes: VIBHAR_RS12785

4. 2-Octaprenyl-3-methyl-6-methoxy-1,4-benzoquinone ,NADPH2:oxygen oxidoreductase (rxn04139_c0), EC 1.14.13.-
   NADPH + O2 + H+ + 2-Octaprenyl-3-methyl-6-methoxy-1,4-benzoquinone -> H2O + NADP + 2-Octaprenyl-3-methyl-5-hydroxy-6-methoxy-1,4-benzoquinone  (cytosol)
   Genes: VIBHAR_RS05830

5. L-Tyrosine:2-oxoglutarate aminotransferase (rxn00527_c0), EC 2.6.1.1, 2.6.1.5, 2.6.1.57
   2-Oxoglutarate + L-Tyrosine <-> L-Glutamate + p-hydroxyphenylpyruvate  (cytosol)
   Genes: (VIBHAR_RS21695 and VIBHAR_RS08875) or VIBHAR_RS08595

6. 4-Hydroxyphenylpyruvate:oxygen oxidoreductase (hydroxylating,decarboxylating) (rxn01827_c0), EC 1.13.11.27
   O2 + p-hydroxyphenylpyruvate <-> CO2 + Homogentisate  (cytosol)
   Genes: VIBHAR_RS10210

7. chorismate pyruvate-lyase (4-hydroxybenzoate-forming) (rxn00966_c0), EC 4.1.3.40
   Chorismate -> Pyruvate + 4-Hydroxybenzoate  (cytosol)
   Genes: VIBHAR_RS01275

8. solanesyl-diphosphate:4-hydroxybenzoate nonaprenyltransferase (rxn05034_c0), EC 2.5.1.39
   4-Hydroxybenzoate + Solanesyl diphosphate <-> PPi + H+ + Nonaprenyl-4-hydroxybenzoate  (cytosol)
   Genes: VIBHAR_RS01270

9. all-trans-octaprenyl-diphosphate:4-hydroxybenzoate 3-octaprenyltransferase (rxn03893_c0), EC 2.5.1.-, 2.5.1.39
   4-Hydroxybenzoate + Farnesylfarnesylgeraniol -> PPi + H+ + 3-Octaprenyl-4-hydroxybenzoate  (cytosol)
   Genes: VIBHAR_RS01270

10. 3-octaprenyl-4-hydroxybenzoate carboxy-lyase (rxn03393_c0), EC 4.1.1.-
   H+ + 3-Octaprenyl-4-hydroxybenzoate -> CO2 + 2-Octaprenylphenol  (cytosol)
   Genes: VIBHAR_RS01560 or VIBHAR_RS03720

11. rxn03394 (rxn03394_c0), EC 1.14.13.-
   NADPH + O2 + H+ + 2-Octaprenylphenol -> H2O + NADP + 2-Octaprenyl-6-hydroxyphenol  (cytosol)
   Genes: VIBHAR_RS02640

12. rxn04674 (rxn04674_c0), EC 2.1.1.163
   S-Adenosyl-L-methionine + Demethylphylloquinone -> S-Adenosyl-homocysteine + H+ + Vitamin K1  (cytosol)
   Genes: VIBHAR_RS24680

13. Chorismate hydroxymutase (rxn01258_c0), EC 5.4.4.2, 5.4.99.6
   Chorismate <-> Isochorismate  (cytosol)
   Genes: VIBHAR_RS06755 or VIBHAR_RS06620 or VIBHAR_RS06755

14. 2-succinyl-5-enolpyruvyl-6-hydroxy-3-cyclohexene-1-carboxylate synthase (rxn11702_c0), EC 2.2.1.9
   2-Oxoglutarate + H+ + Isochorismate -> CO2 + 2-Succinyl-5-enolpyruvyl-6-hydroxy-3-cyclohexene-1-carboxylate  (cytosol)
   Genes: VIBHAR_RS06760

15. 2-succinyl-6-hydroxy-2,4-cyclohexadiene-1-carboxylate synthase (rxn11703_c0), EC 4.2.99.20
   2-Succinyl-5-enolpyruvyl-6-hydroxy-3-cyclohexene-1-carboxylate -> Pyruvate + SHCHC  (cytosol)
   Genes: VIBHAR_RS06765

16. (1R,6R)-6-hydroxy-2-succinylcyclohexa-2,4-diene-1-carboxylate hydrolyase (2-succinylbenzoate-forming) (rxn02832_c0), EC 4.2.1.113
   SHCHC -> H2O + Succinylbenzoate  (cytosol)
   Genes: VIBHAR_RS06775

17. O-Succinylbenzoate:CoA ligase (AMP-forming) (rxn02831_c0), EC 6.2.1.26
   ATP + CoA + Succinylbenzoate -> PPi + AMP + H+ + Succinylbenzoyl-CoA  (cytosol)
   Genes: VIBHAR_RS06780

18. O-Succinylbenzoyl-CoA 1,4-dihydroxy-2-naphthoate-lyase (rxn02898_c0), EC 4.1.3.36
   Succinylbenzoyl-CoA -> CoA + 1-4-Dihydroxy-2-naphthoate  (cytosol)
   Genes: VIBHAR_RS06770

19. 4-(2-carboxyphenyl)-4-oxobutanoyl-CoA dehydratase (cyclizing) (rxn05024_c0), EC 4.1.3.36
   H+ + Succinylbenzoyl-CoA -> H2O + 1,4-Dihydroxy-2-naphthoyl-CoA  (cytosol)
   Genes: VIBHAR_RS06770